# Lysosomal acid lipase/cholesteryl ester hydrolase (gene LIPA, UniProt P38571, HMDBP00227, locus 10q23.2-q23.3); also called Acid cholesteryl ester hydrolase, Cholesteryl esterase, LAL, Lipase A, Sterol esterase (part 14 of 26)

Organism: Homo sapiens

## Associated metabolites
TG(18:1(9Z)/20:3(5Z,8Z,11Z)/20:3n6); TG(18:1(9Z)/20:3(5Z,8Z,11Z)/20:4(5Z,8Z,11Z,14Z)); TG(18:1(9Z)/20:3(5Z,8Z,11Z)/22:2(13Z,16Z)); TG(18:1(9Z)/20:3(5Z,8Z,11Z)/22:4(7Z,10Z,13Z,16Z)); TG(18:1(9Z)/20:3(5Z,8Z,11Z)/22:5(4Z,7Z,10Z,13Z,16Z)); TG(18:1(9Z)/20:3(5Z,8Z,11Z)/18:3(9Z,12Z,15Z)); TG(18:1(9Z)/20:3(5Z,8Z,11Z)/18:4(6Z,9Z,12Z,15Z)); TG(18:1(9Z)/20:3(5Z,8Z,11Z)/20:4(8Z,11Z,14Z,17Z)); TG(18:1(9Z)/20:3(5Z,8Z,11Z)/20:5(5Z,8Z,11Z,14Z,17Z)); TG(18:1(9Z)/20:3(5Z,8Z,11Z)/22:5(7Z,10Z,13Z,16Z,19Z)); TG(18:1(9Z)/20:3(5Z,8Z,11Z)/22:6(4Z,7Z,10Z,13Z,16Z,19Z)); TG(18:1(9Z)/20:3(5Z,8Z,11Z)/O-18:0); TG(18:1(9Z)/22:1(13Z)/18:1(9Z)); TG(18:1(9Z)/22:1(13Z)/20:1(11Z)); TG(18:1(9Z)/22:1(13Z)/20:3(5Z,8Z,11Z)); TG(18:1(9Z)/22:1(13Z)/22:1(13Z)); TG(18:1(9Z)/22:1(13Z)/24:1(15Z)); TG(18:1(9Z)/22:1(13Z)/18:2(9Z,12Z)); TG(18:1(9Z)/22:1(13Z)/18:3(6Z,9Z,12Z)); TG(18:1(9Z)/22:1(13Z)/20:2n6); TG(18:1(9Z)/22:1(13Z)/20:3n6); TG(18:1(9Z)/22:1(13Z)/20:4(5Z,8Z,11Z,14Z)); TG(18:1(9Z)/22:1(13Z)/22:2(13Z,16Z)); TG(18:1(9Z)/22:1(13Z)/22:4(7Z,10Z,13Z,16Z)); TG(18:1(9Z)/22:1(13Z)/22:5(4Z,7Z,10Z,13Z,16Z)); TG(18:1(9Z)/22:1(13Z)/18:3(9Z,12Z,15Z)); TG(18:1(9Z)/22:1(13Z)/18:4(6Z,9Z,12Z,15Z)); TG(18:1(9Z)/22:1(13Z)/20:4(8Z,11Z,14Z,17Z)); TG(18:1(9Z)/22:1(13Z)/20:5(5Z,8Z,11Z,14Z,17Z)); TG(18:1(9Z)/22:1(13Z)/22:5(7Z,10Z,13Z,16Z,19Z)); TG(18:1(9Z)/22:1(13Z)/22:6(4Z,7Z,10Z,13Z,16Z,19Z)); TG(18:1(9Z)/22:1(13Z)/O-18:0); TG(18:1(9Z)/24:1(15Z)/18:1(9Z)); TG(18:1(9Z)/24:1(15Z)/20:1(11Z)); TG(18:1(9Z)/24:1(15Z)/20:3(5Z,8Z,11Z)); TG(18:1(9Z)/24:1(15Z)/22:1(13Z)); TG(18:1(9Z)/24:1(15Z)/24:1(15Z)); TG(18:1(9Z)/24:1(15Z)/18:2(9Z,12Z)); TG(18:1(9Z)/24:1(15Z)/18:3(6Z,9Z,12Z)); TG(18:1(9Z)/24:1(15Z)/20:2n6); TG(18:1(9Z)/24:1(15Z)/20:3n6); TG(18:1(9Z)/24:1(15Z)/20:4(5Z,8Z,11Z,14Z)); TG(18:1(9Z)/24:1(15Z)/22:2(13Z,16Z)); TG(18:1(9Z)/24:1(15Z)/22:4(7Z,10Z,13Z,16Z)); TG(18:1(9Z)/24:1(15Z)/22:5(4Z,7Z,10Z,13Z,16Z)); TG(18:1(9Z)/24:1(15Z)/18:3(9Z,12Z,15Z)); TG(18:1(9Z)/24:1(15Z)/18:4(6Z,9Z,12Z,15Z)); TG(18:1(9Z)/24:1(15Z)/20:4(8Z,11Z,14Z,17Z)); TG(18:1(9Z)/24:1(15Z)/20:5(5Z,8Z,11Z,14Z,17Z)); TG(18:1(9Z)/24:1(15Z)/22:5(7Z,10Z,13Z,16Z,19Z)); TG(18:1(9Z)/24:1(15Z)/22:6(4Z,7Z,10Z,13Z,16Z,19Z)); TG(18:1(9Z)/24:1(15Z)/O-18:0); TG(18:1(9Z)/18:2(9Z,12Z)/18:1(9Z)); TG(18:1(9Z)/18:2(9Z,12Z)/20:3(5Z,8Z,11Z)); TG(18:1(9Z)/18:2(9Z,12Z)/22:1(13Z)); TG(18:1(9Z)/18:2(9Z,12Z)/24:1(15Z)); TG(18:1(9Z)/18:2(9Z,12Z)/18:3(6Z,9Z,12Z)); TG(18:1(9Z)/18:2(9Z,12Z)/20:2n6); TG(18:1(9Z)/18:2(9Z,12Z)/20:3n6); TG(18:1(9Z)/18:2(9Z,12Z)/22:2(13Z,16Z)); TG(18:1(9Z)/18:2(9Z,12Z)/22:4(7Z,10Z,13Z,16Z)); TG(18:1(9Z)/18:2(9Z,12Z)/22:5(4Z,7Z,10Z,13Z,16Z)); TG(18:1(9Z)/18:2(9Z,12Z)/18:3(9Z,12Z,15Z)); TG(18:1(9Z)/18:2(9Z,12Z)/18:4(6Z,9Z,12Z,15Z)); TG(18:1(9Z)/18:2(9Z,12Z)/20:4(8Z,11Z,14Z,17Z)); TG(18:1(9Z)/18:2(9Z,12Z)/20:5(5Z,8Z,11Z,14Z,17Z)); TG(18:1(9Z)/18:2(9Z,12Z)/22:5(7Z,10Z,13Z,16Z,19Z)); TG(18:1(9Z)/18:2(9Z,12Z)/22:6(4Z,7Z,10Z,13Z,16Z,19Z)); TG(18:1(9Z)/18:2(9Z,12Z)/O-18:0); TG(18:1(9Z)/18:3(6Z,9Z,12Z)/18:1(9Z)); TG(18:1(9Z)/18:3(6Z,9Z,12Z)/20:1(11Z)); TG(18:1(9Z)/18:3(6Z,9Z,12Z)/20:3(5Z,8Z,11Z)); TG(18:1(9Z)/18:3(6Z,9Z,12Z)/22:1(13Z)); TG(18:1(9Z)/18:3(6Z,9Z,12Z)/24:1(15Z)); TG(18:1(9Z)/18:3(6Z,9Z,12Z)/18:2(9Z,12Z)); TG(18:1(9Z)/18:3(6Z,9Z,12Z)/18:3(6Z,9Z,12Z)); TG(18:1(9Z)/18:3(6Z,9Z,12Z)/20:2n6); TG(18:1(9Z)/18:3(6Z,9Z,12Z)/20:3n6); TG(18:1(9Z)/18:3(6Z,9Z,12Z)/20:4(5Z,8Z,11Z,14Z)); TG(18:1(9Z)/18:3(6Z,9Z,12Z)/22:2(13Z,16Z)); TG(18:1(9Z)/18:3(6Z,9Z,12Z)/22:4(7Z,10Z,13Z,16Z)); TG(18:1(9Z)/18:3(6Z,9Z,12Z)/22:5(4Z,7Z,10Z,13Z,16Z)); TG(18:1(9Z)/18:3(6Z,9Z,12Z)/18:3(9Z,12Z,15Z)); TG(18:1(9Z)/18:3(6Z,9Z,12Z)/18:4(6Z,9Z,12Z,15Z)); TG(18:1(9Z)/18:3(6Z,9Z,12Z)/20:4(8Z,11Z,14Z,17Z)); TG(18:1(9Z)/18:3(6Z,9Z,12Z)/20:5(5Z,8Z,11Z,14Z,17Z)); TG(18:1(9Z)/18:3(6Z,9Z,12Z)/22:5(7Z,10Z,13Z,16Z,19Z)); TG(18:1(9Z)/18:3(6Z,9Z,12Z)/22:6(4Z,7Z,10Z,13Z,16Z,19Z)); TG(18:1(9Z)/18:3(6Z,9Z,12Z)/O-18:0); TG(18:1(9Z)/20:2n6/18:1(9Z)); TG(18:1(9Z)/20:2n6/20:1(11Z)); TG(18:1(9Z)/20:2n6/20:3(5Z,8Z,11Z)); TG(18:1(9Z)/20:2n6/22:1(13Z)); TG(18:1(9Z)/20:2n6/24:1(15Z)); TG(18:1(9Z)/20:2n6/18:2(9Z,12Z)); TG(18:1(9Z)/20:2n6/18:3(6Z,9Z,12Z)); TG(18:1(9Z)/20:2n6/20:2n6); TG(18:1(9Z)/20:2n6/20:3n6); TG(18:1(9Z)/20:2n6/20:4(5Z,8Z,11Z,14Z)); TG(18:1(9Z)/20:2n6/22:2(13Z,16Z)); TG(18:1(9Z)/20:2n6/22:4(7Z,10Z,13Z,16Z)); TG(18:1(9Z)/20:2n6/22:5(4Z,7Z,10Z,13Z,16Z)); TG(18:1(9Z)/20:2n6/18:3(9Z,12Z,15Z)); TG(18:1(9Z)/20:2n6/18:4(6Z,9Z,12Z,15Z)); TG(18:1(9Z)/20:2n6/20:4(8Z,11Z,14Z,17Z)); TG(18:1(9Z)/20:2n6/20:5(5Z,8Z,11Z,14Z,17Z)); TG(18:1(9Z)/20:2n6/22:5(7Z,10Z,13Z,16Z,19Z)); TG(18:1(9Z)/20:2n6/22:6(4Z,7Z,10Z,13Z,16Z,19Z)); TG(18:1(9Z)/20:2n6/O-18:0); TG(18:1(9Z)/20:3n6/18:1(9Z)); TG(18:1(9Z)/20:3n6/20:1(11Z)); TG(18:1(9Z)/20:3n6/20:3(5Z,8Z,11Z)); TG(18:1(9Z)/20:3n6/22:1(13Z)); TG(18:1(9Z)/20:3n6/24:1(15Z)); TG(18:1(9Z)/20:3n6/18:2(9Z,12Z)); TG(18:1(9Z)/20:3n6/18:3(6Z,9Z,12Z)); TG(18:1(9Z)/20:3n6/20:2n6); TG(18:1(9Z)/20:3n6/20:3n6); TG(18:1(9Z)/20:3n6/20:4(5Z,8Z,11Z,14Z)); TG(18:1(9Z)/20:3n6/22:2(13Z,16Z)); TG(18:1(9Z)/20:3n6/22:4(7Z,10Z,13Z,16Z)); TG(18:1(9Z)/20:3n6/22:5(4Z,7Z,10Z,13Z,16Z)); TG(18:1(9Z)/20:3n6/18:3(9Z,12Z,15Z)); TG(18:1(9Z)/20:3n6/18:4(6Z,9Z,12Z,15Z)); TG(18:1(9Z)/20:3n6/20:4(8Z,11Z,14Z,17Z)); TG(18:1(9Z)/20:3n6/20:5(5Z,8Z,11Z,14Z,17Z)); TG(18:1(9Z)/20:3n6/22:5(7Z,10Z,13Z,16Z,19Z)); TG(18:1(9Z)/20:3n6/22:6(4Z,7Z,10Z,13Z,16Z,19Z)); TG(18:1(9Z)/20:3n6/O-18:0); TG(18:1(9Z)/20:4(5Z,8Z,11Z,14Z)/18:1(9Z)); TG(18:1(9Z)/20:4(5Z,8Z,11Z,14Z)/20:1(11Z)); TG(18:1(9Z)/20:4(5Z,8Z,11Z,14Z)/20:3(5Z,8Z,11Z)); TG(18:1(9Z)/20:4(5Z,8Z,11Z,14Z)/22:1(13Z)); TG(18:1(9Z)/20:4(5Z,8Z,11Z,14Z)/24:1(15Z)); TG(18:1(9Z)/20:4(5Z,8Z,11Z,14Z)/18:2(9Z,12Z)); TG(18:1(9Z)/20:4(5Z,8Z,11Z,14Z)/18:3(6Z,9Z,12Z)); TG(18:1(9Z)/20:4(5Z,8Z,11Z,14Z)/20:2n6); TG(18:1(9Z)/20:4(5Z,8Z,11Z,14Z)/20:3n6); TG(18:1(9Z)/20:4(5Z,8Z,11Z,14Z)/22:2(13Z,16Z)); TG(18:1(9Z)/20:4(5Z,8Z,11Z,14Z)/22:4(7Z,10Z,13Z,16Z)); TG(18:1(9Z)/20:4(5Z,8Z,11Z,14Z)/22:5(4Z,7Z,10Z,13Z,16Z)); TG(18:1(9Z)/20:4(5Z,8Z,11Z,14Z)/18:3(9Z,12Z,15Z)); TG(18:1(9Z)/20:4(5Z,8Z,11Z,14Z)/18:4(6Z,9Z,12Z,15Z)); TG(18:1(9Z)/20:4(5Z,8Z,11Z,14Z)/20:4(8Z,11Z,14Z,17Z)); TG(18:1(9Z)/20:4(5Z,8Z,11Z,14Z)/20:5(5Z,8Z,11Z,14Z,17Z)); TG(18:1(9Z)/20:4(5Z,8Z,11Z,14Z)/22:5(7Z,10Z,13Z,16Z,19Z)); TG(18:1(9Z)/20:4(5Z,8Z,11Z,14Z)/22:6(4Z,7Z,10Z,13Z,16Z,19Z)); TG(18:1(9Z)/20:4(5Z,8Z,11Z,14Z)/O-18:0); TG(18:1(9Z)/22:2(13Z,16Z)/18:1(9Z)); TG(18:1(9Z)/22:2(13Z,16Z)/20:1(11Z)); TG(18:1(9Z)/22:2(13Z,16Z)/20:3(5Z,8Z,11Z)); TG(18:1(9Z)/22:2(13Z,16Z)/22:1(13Z)); TG(18:1(9Z)/22:2(13Z,16Z)/24:1(15Z)); TG(18:1(9Z)/22:2(13Z,16Z)/18:2(9Z,12Z)); TG(18:1(9Z)/22:2(13Z,16Z)/18:3(6Z,9Z,12Z)); TG(18:1(9Z)/22:2(13Z,16Z)/20:2n6); TG(18:1(9Z)/22:2(13Z,16Z)/20:3n6); TG(18:1(9Z)/22:2(13Z,16Z)/20:4(5Z,8Z,11Z,14Z)); TG(18:1(9Z)/22:2(13Z,16Z)/22:2(13Z,16Z)); TG(18:1(9Z)/22:2(13Z,16Z)/22:4(7Z,10Z,13Z,16Z)); TG(18:1(9Z)/22:2(13Z,16Z)/22:5(4Z,7Z,10Z,13Z,16Z)); TG(18:1(9Z)/22:2(13Z,16Z)/18:3(9Z,12Z,15Z)); TG(18:1(9Z)/22:2(13Z,16Z)/18:4(6Z,9Z,12Z,15Z)); TG(18:1(9Z)/22:2(13Z,16Z)/20:4(8Z,11Z,14Z,17Z)); TG(18:1(9Z)/22:2(13Z,16Z)/20:5(5Z,8Z,11Z,14Z,17Z)); TG(18:1(9Z)/22:2(13Z,16Z)/22:5(7Z,10Z,13Z,16Z,19Z)); TG(18:1(9Z)/22:2(13Z,16Z)/22:6(4Z,7Z,10Z,13Z,16Z,19Z)); TG(18:1(9Z)/22:2(13Z,16Z)/O-18:0); TG(18:1(9Z)/22:4(7Z,10Z,13Z,16Z)/18:1(9Z)); TG(18:1(9Z)/22:4(7Z,10Z,13Z,16Z)/20:1(11Z)); TG(18:1(9Z)/22:4(7Z,10Z,13Z,16Z)/20:3(5Z,8Z,11Z)); TG(18:1(9Z)/22:4(7Z,10Z,13Z,16Z)/22:1(13Z)); TG(18:1(9Z)/22:4(7Z,10Z,13Z,16Z)/24:1(15Z)); TG(18:1(9Z)/22:4(7Z,10Z,13Z,16Z)/18:2(9Z,12Z)); TG(18:1(9Z)/22:4(7Z,10Z,13Z,16Z)/18:3(6Z,9Z,12Z)); TG(18:1(9Z)/22:4(7Z,10Z,13Z,16Z)/20:2n6); TG(18:1(9Z)/22:4(7Z,10Z,13Z,16Z)/20:3n6); TG(18:1(9Z)/22:4(7Z,10Z,13Z,16Z)/20:4(5Z,8Z,11Z,14Z)); TG(18:1(9Z)/22:4(7Z,10Z,13Z,16Z)/22:2(13Z,16Z)); TG(18:1(9Z)/22:4(7Z,10Z,13Z,16Z)/22:4(7Z,10Z,13Z,16Z)); TG(18:1(9Z)/22:4(7Z,10Z,13Z,16Z)/22:5(4Z,7Z,10Z,13Z,16Z)); TG(18:1(9Z)/22:4(7Z,10Z,13Z,16Z)/18:3(9Z,12Z,15Z)); TG(18:1(9Z)/22:4(7Z,10Z,13Z,16Z)/18:4(6Z,9Z,12Z,15Z)); TG(18:1(9Z)/22:4(7Z,10Z,13Z,16Z)/20:4(8Z,11Z,14Z,17Z)); TG(18:1(9Z)/22:4(7Z,10Z,13Z,16Z)/20:5(5Z,8Z,11Z,14Z,17Z)); TG(18:1(9Z)/22:4(7Z,10Z,13Z,16Z)/22:5(7Z,10Z,13Z,16Z,19Z)); TG(18:1(9Z)/22:4(7Z,10Z,13Z,16Z)/22:6(4Z,7Z,10Z,13Z,16Z,19Z)); TG(18:1(9Z)/22:4(7Z,10Z,13Z,16Z)/O-18:0); TG(18:1(9Z)/22:5(4Z,7Z,10Z,13Z,16Z)/18:1(9Z)); TG(18:1(9Z)/22:5(4Z,7Z,10Z,13Z,16Z)/20:1(11Z)); TG(18:1(9Z)/22:5(4Z,7Z,10Z,13Z,16Z)/20:3(5Z,8Z,11Z)); TG(18:1(9Z)/22:5(4Z,7Z,10Z,13Z,16Z)/22:1(13Z)); TG(18:1(9Z)/22:5(4Z,7Z,10Z,13Z,16Z)/24:1(15Z)); TG(18:1(9Z)/22:5(4Z,7Z,10Z,13Z,16Z)/18:2(9Z,12Z)); TG(18:1(9Z)/22:5(4Z,7Z,10Z,13Z,16Z)/18:3(6Z,9Z,12Z)); TG(18:1(9Z)/22:5(4Z,7Z,10Z,13Z,16Z)/20:2n6); TG(18:1(9Z)/22:5(4Z,7Z,10Z,13Z,16Z)/20:3n6); TG(18:1(9Z)/22:5(4Z,7Z,10Z,13Z,16Z)/20:4(5Z,8Z,11Z,14Z)); TG(18:1(9Z)/22:5(4Z,7Z,10Z,13Z,16Z)/22:2(13Z,16Z)); TG(18:1(9Z)/22:5(4Z,7Z,10Z,13Z,16Z)/22:4(7Z,10Z,13Z,16Z)); TG(18:1(9Z)/22:5(4Z,7Z,10Z,13Z,16Z)/22:5(4Z,7Z,10Z,13Z,16Z)); TG(18:1(9Z)/22:5(4Z,7Z,10Z,13Z,16Z)/18:3(9Z,12Z,15Z)); TG(18:1(9Z)/22:5(4Z,7Z,10Z,13Z,16Z)/18:4(6Z,9Z,12Z,15Z)); TG(18:1(9Z)/22:5(4Z,7Z,10Z,13Z,16Z)/20:4(8Z,11Z,14Z,17Z)); TG(18:1(9Z)/22:5(4Z,7Z,10Z,13Z,16Z)/20:5(5Z,8Z,11Z,14Z,17Z)); TG(18:1(9Z)/22:5(4Z,7Z,10Z,13Z,16Z)/22:5(7Z,10Z,13Z,16Z,19Z)); TG(18:1(9Z)/22:5(4Z,7Z,10Z,13Z,16Z)/22:6(4Z,7Z,10Z,13Z,16Z,19Z)); TG(18:1(9Z)/22:5(4Z,7Z,10Z,13Z,16Z)/O-18:0); TG(18:1(9Z)/18:3(9Z,12Z,15Z)/18:1(9Z)); TG(18:1(9Z)/18:3(9Z,12Z,15Z)/20:1(11Z)); TG(18:1(9Z)/18:3(9Z,12Z,15Z)/20:3(5Z,8Z,11Z)); TG(18:1(9Z)/18:3(9Z,12Z,15Z)/22:1(13Z)); TG(18:1(9Z)/18:3(9Z,12Z,15Z)/24:1(15Z)); TG(18:1(9Z)/18:3(9Z,12Z,15Z)/18:2(9Z,12Z)); TG(18:1(9Z)/18:3(9Z,12Z,15Z)/18:3(6Z,9Z,12Z)); TG(18:1(9Z)/18:3(9Z,12Z,15Z)/20:2n6); TG(18:1(9Z)/18:3(9Z,12Z,15Z)/20:3n6); TG(18:1(9Z)/18:3(9Z,12Z,15Z)/20:4(5Z,8Z,11Z,14Z)); TG(18:1(9Z)/18:3(9Z,12Z,15Z)/22:2(13Z,16Z)); TG(18:1(9Z)/18:3(9Z,12Z,15Z)/22:4(7Z,10Z,13Z,16Z)); TG(18:1(9Z)/18:3(9Z,12Z,15Z)/22:5(4Z,7Z,10Z,13Z,16Z)); TG(18:1(9Z)/18:3(9Z,12Z,15Z)/18:3(9Z,12Z,15Z)); TG(18:1(9Z)/18:3(9Z,12Z,15Z)/18:4(6Z,9Z,12Z,15Z)); TG(18:1(9Z)/18:3(9Z,12Z,15Z)/20:4(8Z,11Z,14Z,17Z)); TG(18:1(9Z)/18:3(9Z,12Z,15Z)/20:5(5Z,8Z,11Z,14Z,17Z)); TG(18:1(9Z)/18:3(9Z,12Z,15Z)/22:5(7Z,10Z,13Z,16Z,19Z)); TG(18:1(9Z)/18:3(9Z,12Z,15Z)/22:6(4Z,7Z,10Z,13Z,16Z,19Z)); TG(18:1(9Z)/18:3(9Z,12Z,15Z)/O-18:0); TG(18:1(9Z)/18:4(6Z,9Z,12Z,15Z)/18:1(9Z)); TG(18:1(9Z)/18:4(6Z,9Z,12Z,15Z)/20:1(11Z)); TG(18:1(9Z)/18:4(6Z,9Z,12Z,15Z)/20:3(5Z,8Z,11Z)); TG(18:1(9Z)/18:4(6Z,9Z,12Z,15Z)/22:1(13Z)); TG(18:1(9Z)/18:4(6Z,9Z,12Z,15Z)/24:1(15Z)); TG(18:1(9Z)/18:4(6Z,9Z,12Z,15Z)/18:2(9Z,12Z)); TG(18:1(9Z)/18:4(6Z,9Z,12Z,15Z)/18:3(6Z,9Z,12Z)); TG(18:1(9Z)/18:4(6Z,9Z,12Z,15Z)/20:2n6); TG(18:1(9Z)/18:4(6Z,9Z,12Z,15Z)/20:3n6); TG(18:1(9Z)/18:4(6Z,9Z,12Z,15Z)/20:4(5Z,8Z,11Z,14Z)); TG(18:1(9Z)/18:4(6Z,9Z,12Z,15Z)/22:2(13Z,16Z)); TG(18:1(9Z)/18:4(6Z,9Z,12Z,15Z)/22:4(7Z,10Z,13Z,16Z)); TG(18:1(9Z)/18:4(6Z,9Z,12Z,15Z)/22:5(4Z,7Z,10Z,13Z,16Z)); TG(18:1(9Z)/18:4(6Z,9Z,12Z,15Z)/18:3(9Z,12Z,15Z)); TG(18:1(9Z)/18:4(6Z,9Z,12Z,15Z)/18:4(6Z,9Z,12Z,15Z)); TG(18:1(9Z)/18:4(6Z,9Z,12Z,15Z)/20:4(8Z,11Z,14Z,17Z)); TG(18:1(9Z)/18:4(6Z,9Z,12Z,15Z)/20:5(5Z,8Z,11Z,14Z,17Z)); TG(18:1(9Z)/18:4(6Z,9Z,12Z,15Z)/22:5(7Z,10Z,13Z,16Z,19Z)); TG(18:1(9Z)/18:4(6Z,9Z,12Z,15Z)/22:6(4Z,7Z,10Z,13Z,16Z,19Z)); TG(18:1(9Z)/18:4(6Z,9Z,12Z,15Z)/O-18:0); TG(18:1(9Z)/20:4(8Z,11Z,14Z,17Z)/18:1(9Z)); TG(18:1(9Z)/20:4(8Z,11Z,14Z,17Z)/20:1(11Z)); TG(18:1(9Z)/20:4(8Z,11Z,14Z,17Z)/20:3(5Z,8Z,11Z)); TG(18:1(9Z)/20:4(8Z,11Z,14Z,17Z)/22:1(13Z)); TG(18:1(9Z)/20:4(8Z,11Z,14Z,17Z)/24:1(15Z)); TG(18:1(9Z)/20:4(8Z,11Z,14Z,17Z)/18:2(9Z,12Z)); TG(18:1(9Z)/20:4(8Z,11Z,14Z,17Z)/18:3(6Z,9Z,12Z)); TG(18:1(9Z)/20:4(8Z,11Z,14Z,17Z)/20:2n6); TG(18:1(9Z)/20:4(8Z,11Z,14Z,17Z)/20:3n6); TG(18:1(9Z)/20:4(8Z,11Z,14Z,17Z)/20:4(5Z,8Z,11Z,14Z)); TG(18:1(9Z)/20:4(8Z,11Z,14Z,17Z)/22:2(13Z,16Z)); TG(18:1(9Z)/20:4(8Z,11Z,14Z,17Z)/22:4(7Z,10Z,13Z,16Z)); TG(18:1(9Z)/20:4(8Z,11Z,14Z,17Z)/22:5(4Z,7Z,10Z,13Z,16Z)); TG(18:1(9Z)/20:4(8Z,11Z,14Z,17Z)/18:3(9Z,12Z,15Z)); TG(18:1(9Z)/20:4(8Z,11Z,14Z,17Z)/18:4(6Z,9Z,12Z,15Z)); TG(18:1(9Z)/20:4(8Z,11Z,14Z,17Z)/20:4(8Z,11Z,14Z,17Z)); TG(18:1(9Z)/20:4(8Z,11Z,14Z,17Z)/20:5(5Z,8Z,11Z,14Z,17Z)); TG(18:1(9Z)/20:4(8Z,11Z,14Z,17Z)/22:5(7Z,10Z,13Z,16Z,19Z)); TG(18:1(9Z)/20:4(8Z,11Z,14Z,17Z)/22:6(4Z,7Z,10Z,13Z,16Z,19Z)); TG(18:1(9Z)/20:4(8Z,11Z,14Z,17Z)/O-18:0); TG(18:1(9Z)/20:5(5Z,8Z,11Z,14Z,17Z)/18:1(9Z)); TG(18:1(9Z)/20:5(5Z,8Z,11Z,14Z,17Z)/20:1(11Z)); TG(18:1(9Z)/20:5(5Z,8Z,11Z,14Z,17Z)/20:3(5Z,8Z,11Z)); TG(18:1(9Z)/20:5(5Z,8Z,11Z,14Z,17Z)/22:1(13Z)); TG(18:1(9Z)/20:5(5Z,8Z,11Z,14Z,17Z)/24:1(15Z)); TG(18:1(9Z)/20:5(5Z,8Z,11Z,14Z,17Z)/18:2(9Z,12Z)); TG(18:1(9Z)/20:5(5Z,8Z,11Z,14Z,17Z)/18:3(6Z,9Z,12Z)); TG(18:1(9Z)/20:5(5Z,8Z,11Z,14Z,17Z)/20:2n6); TG(18:1(9Z)/20:5(5Z,8Z,11Z,14Z,17Z)/20:3n6); TG(18:1(9Z)/20:5(5Z,8Z,11Z,14Z,17Z)/20:4(5Z,8Z,11Z,14Z)); TG(18:1(9Z)/20:5(5Z,8Z,11Z,14Z,17Z)/22:2(13Z,16Z)); TG(18:1(9Z)/20:5(5Z,8Z,11Z,14Z,17Z)/22:4(7Z,10Z,13Z,16Z)); TG(18:1(9Z)/20:5(5Z,8Z,11Z,14Z,17Z)/22:5(4Z,7Z,10Z,13Z,16Z)); TG(18:1(9Z)/20:5(5Z,8Z,11Z,14Z,17Z)/18:3(9Z,12Z,15Z)); TG(18:1(9Z)/20:5(5Z,8Z,11Z,14Z,17Z)/18:4(6Z,9Z,12Z,15Z)); TG(18:1(9Z)/20:5(5Z,8Z,11Z,14Z,17Z)/20:4(8Z,11Z,14Z,17Z)); TG(18:1(9Z)/20:5(5Z,8Z,11Z,14Z,17Z)/20:5(5Z,8Z,11Z,14Z,17Z)); TG(18:1(9Z)/20:5(5Z,8Z,11Z,14Z,17Z)/22:5(7Z,10Z,13Z,16Z,19Z)); TG(18:1(9Z)/20:5(5Z,8Z,11Z,14Z,17Z)/22:6(4Z,7Z,10Z,13Z,16Z,19Z)); TG(18:1(9Z)/20:5(5Z,8Z,11Z,14Z,17Z)/O-18:0); TG(18:1(9Z)/22:5(7Z,10Z,13Z,16Z,19Z)/18:1(9Z)); TG(18:1(9Z)/22:5(7Z,10Z,13Z,16Z,19Z)/20:1(11Z)); TG(18:1(9Z)/22:5(7Z,10Z,13Z,16Z,19Z)/20:3(5Z,8Z,11Z)); TG(18:1(9Z)/22:5(7Z,10Z,13Z,16Z,19Z)/22:1(13Z)); TG(18:1(9Z)/22:5(7Z,10Z,13Z,16Z,19Z)/24:1(15Z)); TG(18:1(9Z)/22:5(7Z,10Z,13Z,16Z,19Z)/18:2(9Z,12Z)); TG(18:1(9Z)/22:5(7Z,10Z,13Z,16Z,19Z)/18:3(6Z,9Z,12Z)); TG(18:1(9Z)/22:5(7Z,10Z,13Z,16Z,19Z)/20:2n6); TG(18:1(9Z)/22:5(7Z,10Z,13Z,16Z,19Z)/20:3n6); TG(18:1(9Z)/22:5(7Z,10Z,13Z,16Z,19Z)/20:4(5Z,8Z,11Z,14Z)); TG(18:1(9Z)/22:5(7Z,10Z,13Z,16Z,19Z)/22:2(13Z,16Z)); TG(18:1(9Z)/22:5(7Z,10Z,13Z,16Z,19Z)/22:4(7Z,10Z,13Z,16Z)); TG(18:1(9Z)/22:5(7Z,10Z,13Z,16Z,19Z)/22:5(4Z,7Z,10Z,13Z,16Z)); TG(18:1(9Z)/22:5(7Z,10Z,13Z,16Z,19Z)/18:3(9Z,12Z,15Z)); TG(18:1(9Z)/22:5(7Z,10Z,13Z,16Z,19Z)/18:4(6Z,9Z,12Z,15Z)); TG(18:1(9Z)/22:5(7Z,10Z,13Z,16Z,19Z)/20:4(8Z,11Z,14Z,17Z)); TG(18:1(9Z)/22:5(7Z,10Z,13Z,16Z,19Z)/20:5(5Z,8Z,11Z,14Z,17Z)); TG(18:1(9Z)/22:5(7Z,10Z,13Z,16Z,19Z)/22:5(7Z,10Z,13Z,16Z,19Z)); TG(18:1(9Z)/22:5(7Z,10Z,13Z,16Z,19Z)/22:6(4Z,7Z,10Z,13Z,16Z,19Z)); TG(18:1(9Z)/22:5(7Z,10Z,13Z,16Z,19Z)/O-18:0); TG(18:1(9Z)/22:6(4Z,7Z,10Z,13Z,16Z,19Z)/18:1(9Z)); TG(18:1(9Z)/22:6(4Z,7Z,10Z,13Z,16Z,19Z)/20:1(11Z)); TG(18:1(9Z)/22:6(4Z,7Z,10Z,13Z,16Z,19Z)/20:3(5Z,8Z,11Z)); TG(18:1(9Z)/22:6(4Z,7Z,10Z,13Z,16Z,19Z)/22:1(13Z)); TG(18:1(9Z)/22:6(4Z,7Z,10Z,13Z,16Z,19Z)/24:1(15Z)); TG(18:1(9Z)/22:6(4Z,7Z,10Z,13Z,16Z,19Z)/18:2(9Z,12Z)); TG(18:1(9Z)/22:6(4Z,7Z,10Z,13Z,16Z,19Z)/18:3(6Z,9Z,12Z)); TG(18:1(9Z)/22:6(4Z,7Z,10Z,13Z,16Z,19Z)/20:2n6); TG(18:1(9Z)/22:6(4Z,7Z,10Z,13Z,16Z,19Z)/20:3n6); TG(18:1(9Z)/22:6(4Z,7Z,10Z,13Z,16Z,19Z)/20:4(5Z,8Z,11Z,14Z)); TG(18:1(9Z)/22:6(4Z,7Z,10Z,13Z,16Z,19Z)/22:2(13Z,16Z)); TG(18:1(9Z)/22:6(4Z,7Z,10Z,13Z,16Z,19Z)/22:4(7Z,10Z,13Z,16Z)); TG(18:1(9Z)/22:6(4Z,7Z,10Z,13Z,16Z,19Z)/22:5(4Z,7Z,10Z,13Z,16Z)); TG(18:1(9Z)/22:6(4Z,7Z,10Z,13Z,16Z,19Z)/18:3(9Z,12Z,15Z)); TG(18:1(9Z)/22:6(4Z,7Z,10Z,13Z,16Z,19Z)/18:4(6Z,9Z,12Z,15Z)); TG(18:1(9Z)/22:6(4Z,7Z,10Z,13Z,16Z,19Z)/20:4(8Z,11Z,14Z,17Z)); TG(18:1(9Z)/22:6(4Z,7Z,10Z,13Z,16Z,19Z)/20:5(5Z,8Z,11Z,14Z,17Z)); TG(18:1(9Z)/22:6(4Z,7Z,10Z,13Z,16Z,19Z)/22:5(7Z,10Z,13Z,16Z,19Z)); TG(18:1(9Z)/22:6(4Z,7Z,10Z,13Z,16Z,19Z)/22:6(4Z,7Z,10Z,13Z,16Z,19Z)); TG(18:1(9Z)/22:6(4Z,7Z,10Z,13Z,16Z,19Z)/O-18:0); TG(18:1(9Z)/O-18:0/18:1(9Z)); TG(18:1(9Z)/O-18:0/20:1(11Z)); TG(18:1(9Z)/O-18:0/20:3(5Z,8Z,11Z)); TG(18:1(9Z)/O-18:0/22:1(13Z)); TG(18:1(9Z)/O-18:0/24:1(15Z)); TG(18:1(9Z)/O-18:0/18:2(9Z,12Z)); TG(18:1(9Z)/O-18:0/18:3(6Z,9Z,12Z)); TG(18:1(9Z)/O-18:0/20:2n6); TG(18:1(9Z)/O-18:0/20:3n6); TG(18:1(9Z)/O-18:0/20:4(5Z,8Z,11Z,14Z)); TG(18:1(9Z)/O-18:0/22:2(13Z,16Z)); TG(18:1(9Z)/O-18:0/22:4(7Z,10Z,13Z,16Z)); TG(18:1(9Z)/O-18:0/22:5(4Z,7Z,10Z,13Z,16Z)); TG(18:1(9Z)/O-18:0/18:3(9Z,12Z,15Z)); TG(18:1(9Z)/O-18:0/18:4(6Z,9Z,12Z,15Z)); TG(18:1(9Z)/O-18:0/20:4(8Z,11Z,14Z,17Z)); TG(18:1(9Z)/O-18:0/20:5(5Z,8Z,11Z,14Z,17Z)); TG(18:1(9Z)/O-18:0/22:5(7Z,10Z,13Z,16Z,19Z)); TG(18:1(9Z)/O-18:0/22:6(4Z,7Z,10Z,13Z,16Z,19Z)); TG(20:1(11Z)/14:0/20:1(11Z)); TG(20:1(11Z)/14:0/20:3(5Z,8Z,11Z)); TG(20:1(11Z)/14:0/22:1(13Z)); TG(20:1(11Z)/14:0/24:1(15Z)); TG(20:1(11Z)/14:0/18:2(9Z,12Z)); TG(20:1(11Z)/14:0/18:3(6Z,9Z,12Z)); TG(20:1(11Z)/14:0/20:2n6); TG(20:1(11Z)/14:0/20:3n6); TG(20:1(11Z)/14:0/20:4(5Z,8Z,11Z,14Z)); TG(20:1(11Z)/14:0/22:2(13Z,16Z)); TG(20:1(11Z)/14:0/22:4(7Z,10Z,13Z,16Z)); TG(20:1(11Z)/14:0/22:5(4Z,7Z,10Z,13Z,16Z)); TG(20:1(11Z)/14:0/18:3(9Z,12Z,15Z)); TG(20:1(11Z)/14:0/18:4(6Z,9Z,12Z,15Z)); TG(20:1(11Z)/14:0/20:4(8Z,11Z,14Z,17Z)); TG(20:1(11Z)/14:0/20:5(5Z,8Z,11Z,14Z,17Z)); TG(20:1(11Z)/14:0/22:5(7Z,10Z,13Z,16Z,19Z)); TG(20:1(11Z)/14:0/22:6(4Z,7Z,10Z,13Z,16Z,19Z)); TG(20:1(11Z)/14:0/O-18:0); TG(20:1(11Z)/15:0/20:1(11Z)); TG(20:1(11Z)/15:0/20:3(5Z,8Z,11Z)); TG(20:1(11Z)/15:0/22:1(13Z)); TG(20:1(11Z)/15:0/24:1(15Z)); TG(20:1(11Z)/15:0/18:2(9Z,12Z)); TG(20:1(11Z)/15:0/18:3(6Z,9Z,12Z)); TG(20:1(11Z)/15:0/20:2n6); TG(20:1(11Z)/15:0/20:3n6); TG(20:1(11Z)/15:0/20:4(5Z,8Z,11Z,14Z)); TG(20:1(11Z)/15:0/22:2(13Z,16Z)); TG(20:1(11Z)/15:0/22:4(7Z,10Z,13Z,16Z)); TG(20:1(11Z)/15:0/22:5(4Z,7Z,10Z,13Z,16Z)); TG(20:1(11Z)/15:0/18:3(9Z,12Z,15Z)); TG(20:1(11Z)/15:0/18:4(6Z,9Z,12Z,15Z)); TG(20:1(11Z)/15:0/20:4(8Z,11Z,14Z,17Z)); TG(20:1(11Z)/15:0/20:5(5Z,8Z,11Z,14Z,17Z)); TG(20:1(11Z)/15:0/22:5(7Z,10Z,13Z,16Z,19Z)); TG(20:1(11Z)/15:0/22:6(4Z,7Z,10Z,13Z,16Z,19Z)); TG(20:1(11Z)/15:0/O-18:0); TG(20:1(11Z)/16:0/20:1(11Z)); TG(20:1(11Z)/16:0/20:3(5Z,8Z,11Z)); TG(20:1(11Z)/16:0/22:1(13Z)); TG(20:1(11Z)/16:0/24:1(15Z)); TG(20:1(11Z)/16:0/18:2(9Z,12Z)); TG(20:1(11Z)/16:0/18:3(6Z,9Z,12Z)); TG(20:1(11Z)/16:0/20:2n6); TG(20:1(11Z)/16:0/20:3n6); TG(20:1(11Z)/16:0/20:4(5Z,8Z,11Z,14Z)); TG(20:1(11Z)/16:0/22:2(13Z,16Z)); TG(20:1(11Z)/16:0/22:4(7Z,10Z,13Z,16Z)); TG(20:1(11Z)/16:0/22:5(4Z,7Z,10Z,13Z,16Z)); TG(20:1(11Z)/16:0/18:3(9Z,12Z,15Z)); TG(20:1(11Z)/16:0/18:4(6Z,9Z,12Z,15Z)); TG(20:1(11Z)/16:0/20:4(8Z,11Z,14Z,17Z)); TG(20:1(11Z)/16:0/20:5(5Z,8Z,11Z,14Z,17Z)); TG(20:1(11Z)/16:0/22:5(7Z,10Z,13Z,16Z,19Z)); TG(20:1(11Z)/16:0/22:6(4Z,7Z,10Z,13Z,16Z,19Z)); TG(20:1(11Z)/16:0/O-18:0); TG(20:1(11Z)/18:0/20:1(11Z)); TG(20:1(11Z)/18:0/20:3(5Z,8Z,11Z)); TG(20:1(11Z)/18:0/22:1(13Z)); TG(20:1(11Z)/18:0/24:1(15Z)); TG(20:1(11Z)/18:0/18:2(9Z,12Z)); TG(20:1(11Z)/18:0/18:3(6Z,9Z,12Z)); TG(20:1(11Z)/18:0/20:2n6); TG(20:1(11Z)/18:0/20:3n6); TG(20:1(11Z)/18:0/20:4(5Z,8Z,11Z,14Z)); TG(20:1(11Z)/18:0/22:2(13Z,16Z)); TG(20:1(11Z)/18:0/22:4(7Z,10Z,13Z,16Z)); TG(20:1(11Z)/18:0/22:5(4Z,7Z,10Z,13Z,16Z)); TG(20:1(11Z)/18:0/18:3(9Z,12Z,15Z)); TG(20:1(11Z)/18:0/18:4(6Z,9Z,12Z,15Z)); TG(20:1(11Z)/18:0/20:4(8Z,11Z,14Z,17Z)); TG(20:1(11Z)/18:0/20:5(5Z,8Z,11Z,14Z,17Z)); TG(20:1(11Z)/18:0/22:5(7Z,10Z,13Z,16Z,19Z)); TG(20:1(11Z)/18:0/22:6(4Z,7Z,10Z,13Z,16Z,19Z)); TG(20:1(11Z)/18:0/O-18:0); TG(20:1(11Z)/20:0/20:1(11Z)); TG(20:1(11Z)/20:0/20:3(5Z,8Z,11Z)); TG(20:1(11Z)/20:0/22:1(13Z)); TG(20:1(11Z)/20:0/24:1(15Z)); TG(20:1(11Z)/20:0/18:2(9Z,12Z)); TG(20:1(11Z)/20:0/18:3(6Z,9Z,12Z)); TG(20:1(11Z)/20:0/20:2n6); TG(20:1(11Z)/20:0/20:3n6); TG(20:1(11Z)/20:0/20:4(5Z,8Z,11Z,14Z)); TG(20:1(11Z)/20:0/22:2(13Z,16Z)); TG(20:1(11Z)/20:0/22:4(7Z,10Z,13Z,16Z)); TG(20:1(11Z)/20:0/22:5(4Z,7Z,10Z,13Z,16Z)); TG(20:1(11Z)/20:0/18:3(9Z,12Z,15Z)); TG(20:1(11Z)/20:0/18:4(6Z,9Z,12Z,15Z)); TG(20:1(11Z)/20:0/20:4(8Z,11Z,14Z,17Z)); TG(20:1(11Z)/20:0/20:5(5Z,8Z,11Z,14Z,17Z)); TG(20:1(11Z)/20:0/22:5(7Z,10Z,13Z,16Z,19Z)); TG(20:1(11Z)/20:0/22:6(4Z,7Z,10Z,13Z,16Z,19Z)); TG(20:1(11Z)/20:0/O-18:0); TG(20:1(11Z)/22:0/20:1(11Z)); TG(20:1(11Z)/22:0/20:3(5Z,8Z,11Z)); TG(20:1(11Z)/22:0/22:1(13Z)); TG(20:1(11Z)/22:0/24:1(15Z)); TG(20:1(11Z)/22:0/18:2(9Z,12Z)); TG(20:1(11Z)/22:0/18:3(6Z,9Z,12Z)); TG(20:1(11Z)/22:0/20:2n6); TG(20:1(11Z)/22:0/20:3n6); TG(20:1(11Z)/22:0/20:4(5Z,8Z,11Z,14Z)); TG(20:1(11Z)/22:0/22:2(13Z,16Z)); TG(20:1(11Z)/22:0/22:4(7Z,10Z,13Z,16Z)); TG(20:1(11Z)/22:0/22:5(4Z,7Z,10Z,13Z,16Z)); TG(20:1(11Z)/22:0/18:3(9Z,12Z,15Z)); TG(20:1(11Z)/22:0/18:4(6Z,9Z,12Z,15Z)); TG(20:1(11Z)/22:0/20:4(8Z,11Z,14Z,17Z)); TG(20:1(11Z)/22:0/20:5(5Z,8Z,11Z,14Z,17Z)); TG(20:1(11Z)/22:0/22:5(7Z,10Z,13Z,16Z,19Z)); TG(20:1(11Z)/22:0/22:6(4Z,7Z,10Z,13Z,16Z,19Z)); TG(20:1(11Z)/22:0/O-18:0); TG(20:1(11Z)/24:0/20:1(11Z)); TG(20:1(11Z)/24:0/20:3(5Z,8Z,11Z)); TG(20:1(11Z)/24:0/22:1(13Z)); TG(20:1(11Z)/24:0/24:1(15Z)); TG(20:1(11Z)/24:0/18:2(9Z,12Z)); TG(20:1(11Z)/24:0/18:3(6Z,9Z,12Z)); TG(20:1(11Z)/24:0/20:2n6); TG(20:1(11Z)/24:0/20:3n6); TG(20:1(11Z)/24:0/20:4(5Z,8Z,11Z,14Z)); TG(20:1(11Z)/24:0/22:2(13Z,16Z)); TG(20:1(11Z)/24:0/22:4(7Z,10Z,13Z,16Z)); TG(20:1(11Z)/24:0/22:5(4Z,7Z,10Z,13Z,16Z)); TG(20:1(11Z)/24:0/18:3(9Z,12Z,15Z)); TG(20:1(11Z)/24:0/18:4(6Z,9Z,12Z,15Z)); TG(20:1(11Z)/24:0/20:4(8Z,11Z,14Z,17Z)); TG(20:1(11Z)/24:0/20:5(5Z,8Z,11Z,14Z,17Z)); TG(20:1(11Z)/24:0/22:5(7Z,10Z,13Z,16Z,19Z)); TG(20:1(11Z)/24:0/22:6(4Z,7Z,10Z,13Z,16Z,19Z)); TG(20:1(11Z)/24:0/O-18:0); TG(20:1(11Z)/14:1(9Z)/20:1(11Z)); TG(20:1(11Z)/14:1(9Z)/20:3(5Z,8Z,11Z)); TG(20:1(11Z)/14:1(9Z)/22:1(13Z)); TG(20:1(11Z)/14:1(9Z)/24:1(15Z)); TG(20:1(11Z)/14:1(9Z)/18:2(9Z,12Z)); TG(20:1(11Z)/14:1(9Z)/18:3(6Z,9Z,12Z)); TG(20:1(11Z)/14:1(9Z)/20:2n6); TG(20:1(11Z)/14:1(9Z)/20:3n6); TG(20:1(11Z)/14:1(9Z)/20:4(5Z,8Z,11Z,14Z)); TG(20:1(11Z)/14:1(9Z)/22:2(13Z,16Z)); TG(20:1(11Z)/14:1(9Z)/22:4(7Z,10Z,13Z,16Z)); TG(20:1(11Z)/14:1(9Z)/22:5(4Z,7Z,10Z,13Z,16Z)); TG(20:1(11Z)/14:1(9Z)/18:3(9Z,12Z,15Z)); TG(20:1(11Z)/14:1(9Z)/18:4(6Z,9Z,12Z,15Z)); TG(20:1(11Z)/14:1(9Z)/20:4(8Z,11Z,14Z,17Z)); TG(20:1(11Z)/14:1(9Z)/20:5(5Z,8Z,11Z,14Z,17Z)); TG(20:1(11Z)/14:1(9Z)/22:5(7Z,10Z,13Z,16Z,19Z)); TG(20:1(11Z)/14:1(9Z)/22:6(4Z,7Z,10Z,13Z,16Z,19Z)); TG(20:1(11Z)/14:1(9Z)/O-18:0); TG(20:1(11Z)/16:1(9Z)/20:1(11Z)); TG(20:1(11Z)/16:1(9Z)/20:3(5Z,8Z,11Z)); TG(20:1(11Z)/16:1(9Z)/22:1(13Z)); TG(20:1(11Z)/16:1(9Z)/24:1(15Z)); TG(20:1(11Z)/16:1(9Z)/18:2(9Z,12Z)); TG(20:1(11Z)/16:1(9Z)/18:3(6Z,9Z,12Z)); TG(20:1(11Z)/16:1(9Z)/20:2n6); TG(20:1(11Z)/16:1(9Z)/20:3n6); TG(20:1(11Z)/16:1(9Z)/20:4(5Z,8Z,11Z,14Z)); TG(20:1(11Z)/16:1(9Z)/22:2(13Z,16Z)); TG(20:1(11Z)/16:1(9Z)/22:4(7Z,10Z,13Z,16Z)); TG(20:1(11Z)/16:1(9Z)/22:5(4Z,7Z,10Z,13Z,16Z)); TG(20:1(11Z)/16:1(9Z)/18:3(9Z,12Z,15Z)); TG(20:1(11Z)/16:1(9Z)/18:4(6Z,9Z,12Z,15Z)); TG(20:1(11Z)/16:1(9Z)/20:4(8Z,11Z,14Z,17Z)); TG(20:1(11Z)/16:1(9Z)/20:5(5Z,8Z,11Z,14Z,17Z)); TG(20:1(11Z)/16:1(9Z)/22:5(7Z,10Z,13Z,16Z,19Z)); TG(20:1(11Z)/16:1(9Z)/22:6(4Z,7Z,10Z,13Z,16Z,19Z)); TG(20:1(11Z)/16:1(9Z)/O-18:0); TG(20:1(11Z)/18:1(11Z)/20:1(11Z)); TG(20:1(11Z)/18:1(11Z)/20:3(5Z,8Z,11Z))